One subsystem of Path2Models BMID000000142026, a genome-scale metabolic model of Synechococcus sp. (strain WH8102): 4 reactions and 3 genes.
The model assigns no subsystems; reactions are grouped by the KEGG pathway of their KEGG reaction, so a group may be only a fragment of its pathway. Arrows are two-way because the pipeline did not curate directions.

- H2O + 4-ammoniobutanal + NAD(+) ⇌ 2 H(+) + NADH(2-) + 4-aminobutanoate in the intracellular. 4-aminobutanal:NAD+ 1-oxidoreductase (EC 1.2.1.-, 1.2.1.19, 1.2.1.3), encoded by SYNW1956.
- H2O + 3-ammoniopropanal + NAD(+) ⇌ 2 H(+) + NADH(2-) + beta-alanine zwitterion in the intracellular. 3-aminopropanal:NAD+ oxidoreductase (EC 1.2.1.-, 1.2.1.19, 1.2.1.3, 1.2.1.5, 1.2.1.8), encoded by SYNW1956.
- H(+) + diphosphate(3-) + AMP + (R)-pantothenate ⇌ beta-alanine zwitterion + ATP + (R)-pantoate in the intracellular. (R)-Pantoate:beta-alanine ligase (AMP-forming) (EC 6.3.2.1), encoded by SYNW2027.
- H(+) + 5'-S-methyl-5'-thioadenosine + spermine(4+) ⇌ spermidine(3+) + S-adenosylmethioninaminium in the intracellular. S-adenosylmethioninamine:spermidine 3-aminopropyltransferase (EC 2.5.1.16, 2.5.1.22), encoded by SYNW2421.

Subsystem: beta-Alanine metabolism